ph1_transposed_filled_constrained (YahyaFarooqi/AntiGEM): Transport, extracellular
Organism: Bacillus subtilis subsp. subtilis str. 168
9 reactions and 6 genes.
The model file names no subsystems; reactions are grouped by the subsystem or pathway that their identifiers have in BiGG, VMH, KEGG or MetaCyc, so a group may be only a fragment of its pathway.

reaction | equation | compartment | EC | gene rule | PMID
Acetate reversible transport via proton symport | Acetate [cytosol] + H+ [cytosol] -> Acetate [extracellular space] + H+ [extracellular space] | several | - | - | -
CO2 transporter via diffusion | CO2 [cytosol] -> CO2 [extracellular space] | several | - | - | -
Citrate reversible transport via symport | Citrate [extracellular space] + H+ [extracellular space] <-> Citrate [cytosol] + H+ [cytosol] | several | - | cimH or yraO | -
Glycine reversible transport via proton symport | Glycine [extracellular space] + H+ [extracellular space] -> Glycine [cytosol] + H+ [cytosol] | several | - | - | - Closed in the default model.
H2O transport via diffusion | H2O [cytosol] -> H2O [extracellular space] | several | - | - | -
Glycolate transport via proton symport, reversible | Glycolate [cytosol] + H+ [cytosol] -> Glycolate [extracellular space] + H+ [extracellular space] | several | - | lctP or lutP | -
O2 transport  diffusion | O2 [extracellular space] -> O2 [cytosol] | several | - | - | -
Ammonia reversible transport | Ammonium [extracellular space] <-> Ammonium [cytosol] | several | - | amtB | -
Phosphate reversible transport via symport | H+ [extracellular space] + Phosphate [extracellular space] -> H+ [cytosol] + Phosphate [cytosol] | several | - | pitB | -